Mada85 (Talon-Jost/SynCom): ceramide degradation by alpha-oxidation
Organism: an organism or community that the file does not name
56 reactions and 18 genes.

1. 2,5-dioxopentanoate:NADP+ 5-oxidoreductase (rxn00196_c0), EC 1.2.1.26
   H2O + NADP + 2,5-Dioxopentanoate <=> 2 H+ + 2-Oxoglutarate + NADPH  (cytosol)
   Genes: gnl_DSMZ_unitig_0_quiver_consensus_1029169_1030584 or gnl_DSMZ_unitig_0_quiver_consensus_1041506_1042924 or gnl_DSMZ_unitig_0_quiver_consensus_1611197_1609722 or gnl_DSMZ_unitig_0_quiver_consensus_2522823_2521333 or gnl_DSMZ_unitig_0_quiver_consensus_2972428_2973930 or gnl_DSMZ_unitig_0_quiver_consensus_3159363_3157924 or gnl_DSMZ_unitig_0_quiver_consensus_3275098_3273671
   KEGG R00264; MetaNetX MNXR106443

2. Acetaldehyde:NAD+ oxidoreductase (rxn00506_c0), EC 1.2.1.5
   H2O + NAD + Acetaldehyde => 2 H+ + NADH + Acetate  (cytosol)
   Genes: gnl_DSMZ_unitig_0_quiver_consensus_1029169_1030602 or gnl_DSMZ_unitig_0_quiver_consensus_1041506_1042924 or gnl_DSMZ_unitig_0_quiver_consensus_1611197_1609722 or gnl_DSMZ_unitig_0_quiver_consensus_2522847_2521372 or gnl_DSMZ_unitig_0_quiver_consensus_2972428_2973930 or gnl_DSMZ_unitig_0_quiver_consensus_3159363_3157924
   KEGG R00710; MetaNetX MNXR95749

3. 3-aminopropanal:NAD+ oxidoreductase (rxn00653_c0), EC 1.2.1.19, 1.5.1.35
   2 H+ + NADH + beta-Alanine <=> H2O + NAD + 3-Aminopropanal  (cytosol)
   Genes: gnl_DSMZ_unitig_0_quiver_consensus_1029175_1030575 or gnl_DSMZ_unitig_0_quiver_consensus_1041506_1042924 or gnl_DSMZ_unitig_0_quiver_consensus_1611197_1609722 or gnl_DSMZ_unitig_0_quiver_consensus_2522847_2521372 or gnl_DSMZ_unitig_0_quiver_consensus_2972428_2973930 or gnl_DSMZ_unitig_0_quiver_consensus_3159363_3157924
   KEGG R00904; MetaNetX MNXR95748

4. Butanoate:CoA ligase (AMP-forming) (rxn00873_c0), EC 6.2.1.2, 6.2.1.3
   ATP + CoA + Butyrate => PPi + H+ + AMP + Butyryl-CoA  (cytosol)
   Genes: gnl_DSMZ_unitig_0_quiver_consensus_1211454_1209952 or gnl_DSMZ_unitig_0_quiver_consensus_3286483_3284906 or gnl_DSMZ_unitig_0_quiver_consensus_3289985_3288405 or gnl_DSMZ_unitig_0_quiver_consensus_516706_518142 or gnl_DSMZ_unitig_0_quiver_consensus_912892_911357
   KEGG R01176; MetaNetX MNXR106852

5. Palmitate:CoA ligase (AMP-forming) (rxn00947_c0), EC 6.2.1.2, 6.2.1.3
   ATP + CoA + Palmitate => PPi + H+ + AMP + Palmitoyl-CoA  (cytosol)
   Genes: gnl_DSMZ_unitig_0_quiver_consensus_1211454_1209952 or gnl_DSMZ_unitig_0_quiver_consensus_3286483_3284906 or gnl_DSMZ_unitig_0_quiver_consensus_3289985_3288405 or gnl_DSMZ_unitig_0_quiver_consensus_516706_518142 or gnl_DSMZ_unitig_0_quiver_consensus_912892_911357
   KEGG R01280; MetaNetX MNXR99153

6. D-Glyceraldehyde:NAD+ oxidoreductase (rxn01286_c0), EC 1.2.1.3, 1.1.1.70
   H2O + NAD + D-Glyceraldehyde => 2 H+ + NADH + Glycerate  (cytosol)
   Genes: gnl_DSMZ_unitig_0_quiver_consensus_1029169_1030584 or gnl_DSMZ_unitig_0_quiver_consensus_1041506_1042924 or gnl_DSMZ_unitig_0_quiver_consensus_1611197_1609722 or gnl_DSMZ_unitig_0_quiver_consensus_2972428_2973930 or gnl_DSMZ_unitig_0_quiver_consensus_3159363_3157924
   KEGG R01752; MetaNetX MNXR100310

7. 4-Aminobutyraldehyde:NAD+ oxidoreductase (rxn01459_c0), EC 1.2.1.3, 1.1.1.70
   H2O + NADP + 4-Aminobutanal => 2 H+ + NADPH + GABA  (cytosol)
   Genes: gnl_DSMZ_unitig_0_quiver_consensus_1029169_1030584 or gnl_DSMZ_unitig_0_quiver_consensus_1041506_1042924 or gnl_DSMZ_unitig_0_quiver_consensus_1611197_1609722 or gnl_DSMZ_unitig_0_quiver_consensus_2972428_2973930 or gnl_DSMZ_unitig_0_quiver_consensus_3159363_3157924
   KEGG R01986; MetaNetX MNXR94991

8. 4-aminobutanal:NAD+ 1-oxidoreductase (rxn01851_c0), EC 1.2.1.19, 1.5.1.35
   H2O + NAD + 4-Aminobutanal => 2 H+ + NADH + GABA  (cytosol)
   Genes: gnl_DSMZ_unitig_0_quiver_consensus_1029175_1030575 or gnl_DSMZ_unitig_0_quiver_consensus_1041506_1042924 or gnl_DSMZ_unitig_0_quiver_consensus_1611197_1609722 or gnl_DSMZ_unitig_0_quiver_consensus_2972428_2973930 or gnl_DSMZ_unitig_0_quiver_consensus_3159363_3157924
   KEGG R02549; MetaNetX MNXR95191

9. Indole-3-acetaldehyde:NAD+ oxidoreductase (rxn01937_c0), EC 1.2.1.3, 1.1.1.70
   H2O + NAD + Indoleacetaldehyde <=> 2 H+ + NADH + Indoleacetate  (cytosol)
   Genes: gnl_DSMZ_unitig_0_quiver_consensus_1029169_1030584 or gnl_DSMZ_unitig_0_quiver_consensus_1041506_1042924 or gnl_DSMZ_unitig_0_quiver_consensus_1611197_1609722 or gnl_DSMZ_unitig_0_quiver_consensus_2972428_2973930 or gnl_DSMZ_unitig_0_quiver_consensus_3159363_3157924
   KEGG R02678; MetaNetX MNXR95744

10. 2-Propyn-1-al:NAD+ oxidoreductase (rxn02106_c0), EC 1.2.1.3, 1.1.1.70
   H2O + NAD + 2-Propyn-1-al <=> 2 H+ + NADH + Propynoate  (cytosol)
   Genes: gnl_DSMZ_unitig_0_quiver_consensus_1029169_1030584 or gnl_DSMZ_unitig_0_quiver_consensus_1041506_1042924 or gnl_DSMZ_unitig_0_quiver_consensus_1611197_1609722 or gnl_DSMZ_unitig_0_quiver_consensus_2972428_2973930 or gnl_DSMZ_unitig_0_quiver_consensus_3159363_3157924
   KEGG R02940; MetaNetX MNXR107839

11. D-Glucuronolactone:NAD+ oxidoreductase (rxn02122_c0), EC 1.2.1.3, 1.1.1.70
   2 H2O + NAD + Glucurone => 3 H+ + NADH + D-Glucarate  (cytosol)
   Genes: gnl_DSMZ_unitig_0_quiver_consensus_1029169_1030584 or gnl_DSMZ_unitig_0_quiver_consensus_1041506_1042924 or gnl_DSMZ_unitig_0_quiver_consensus_1611197_1609722 or gnl_DSMZ_unitig_0_quiver_consensus_2972428_2973930 or gnl_DSMZ_unitig_0_quiver_consensus_3159363_3157924
   KEGG R02957; MetaNetX MNXR95753

12. 4-Trimethylammoniobutanal:NAD+ 1-oxidoreductase (rxn02350_c0), EC 1.2.1.47
   H2O + NAD + 4-Trimethylammoniobutanal <=> 2 H+ + NADH + gamma-butyrobetaine  (cytosol)
   Genes: gnl_DSMZ_unitig_0_quiver_consensus_1029169_1030584 or gnl_DSMZ_unitig_0_quiver_consensus_1041464_1042942 or gnl_DSMZ_unitig_0_quiver_consensus_1611203_1609761 or gnl_DSMZ_unitig_0_quiver_consensus_2522823_2521333 or gnl_DSMZ_unitig_0_quiver_consensus_2972428_2973930 or gnl_DSMZ_unitig_0_quiver_consensus_3159330_3157921 or gnl_DSMZ_unitig_0_quiver_consensus_3275098_3273671
   KEGG R03283; MetaNetX MNXR108074

13. 3,4-Dihydroxyphenylacetaldehyde:NAD+ oxidoreductase (rxn02364_c0), EC 1.2.1.29
   H2O + NAD + Protocatechuatealdehyde <=> 2 H+ + NADH + Homoprotocatechuate  (cytosol)
   Genes: gnl_DSMZ_unitig_0_quiver_consensus_1029169_1030602 or gnl_DSMZ_unitig_0_quiver_consensus_1041506_1042924 or gnl_DSMZ_unitig_0_quiver_consensus_1611197_1609722 or gnl_DSMZ_unitig_0_quiver_consensus_2522847_2521372 or gnl_DSMZ_unitig_0_quiver_consensus_2972428_2973930 or gnl_DSMZ_unitig_0_quiver_consensus_3159363_3157924
   KEGG R03300; MetaNetX MNXR94831

14. (S)-Methylmalonate semialdehyde:NAD+ oxidoreductase (rxn02729_c0), EC 1.2.1.3, 1.1.1.70
   H2O + NAD + 3-Oxo-2-methylpropanoate <=> 2 H+ + NADH + Methylmalonate  (cytosol)
   Genes: gnl_DSMZ_unitig_0_quiver_consensus_1029169_1030584 or gnl_DSMZ_unitig_0_quiver_consensus_1041506_1042924 or gnl_DSMZ_unitig_0_quiver_consensus_1611197_1609722 or gnl_DSMZ_unitig_0_quiver_consensus_2972428_2973930 or gnl_DSMZ_unitig_0_quiver_consensus_3159363_3157924

15. Imidazole acetaldehyde:NAD+ oxidoreductase (rxn02853_c0), EC 1.2.1.3, 1.1.1.70
   H2O + NAD + Imidazole acetaldehyde <=> 2 H+ + NADH + 4-Imidazoleacetate  (cytosol)
   Genes: gnl_DSMZ_unitig_0_quiver_consensus_1029169_1030584 or gnl_DSMZ_unitig_0_quiver_consensus_1041506_1042924 or gnl_DSMZ_unitig_0_quiver_consensus_1611197_1609722 or gnl_DSMZ_unitig_0_quiver_consensus_2972428_2973930 or gnl_DSMZ_unitig_0_quiver_consensus_3159363_3157924
   KEGG R04065; MetaNetX MNXR95745

16. 3alpha,7alpha-Dihydroxy-5beta-cholestan-26-al:NAD+ oxidoreductase (rxn03106_c0), EC 1.2.1.3, 1.1.1.70
   H2O + NAD + 3alpha,7alpha-Dihydroxy-5beta-cholestan-26-al <=> 2 H+ + NADH + 3alpha,7alpha-Dihydroxy-5beta-cholestanate  (cytosol)
   Genes: gnl_DSMZ_unitig_0_quiver_consensus_1029169_1030584 or gnl_DSMZ_unitig_0_quiver_consensus_1041506_1042924 or gnl_DSMZ_unitig_0_quiver_consensus_1611197_1609722 or gnl_DSMZ_unitig_0_quiver_consensus_2972428_2973930 or gnl_DSMZ_unitig_0_quiver_consensus_3159363_3157924
   KEGG R04506; MetaNetX MNXR108934

17. 3,4-Dihydroxymandelaldehyde:NAD+ oxidoreductase (rxn03335_c0), EC 1.2.1.5
   H2O + NAD + 3,4-Dihydroxymandelaldehyde <=> 2 H+ + NADH + Dihydroxymandelic acid  (cytosol)
   Genes: gnl_DSMZ_unitig_0_quiver_consensus_1029169_1030602 or gnl_DSMZ_unitig_0_quiver_consensus_1041506_1042924 or gnl_DSMZ_unitig_0_quiver_consensus_1611197_1609722 or gnl_DSMZ_unitig_0_quiver_consensus_2522847_2521372 or gnl_DSMZ_unitig_0_quiver_consensus_2972428_2973930 or gnl_DSMZ_unitig_0_quiver_consensus_3159363_3157924
   KEGG R04882; MetaNetX MNXR109188

18. 3-Methoxy-4-hydroxyphenylglycolaldehyde:NAD+ oxidoreductase (rxn03343_c0), EC 1.2.1.5
   H2O + NAD + 3-Methoxy-4-hydroxyphenylglycolaldehyde <=> 2 H+ + NADH + Vanillylmandelic acid  (cytosol)
   Genes: gnl_DSMZ_unitig_0_quiver_consensus_1029169_1030602 or gnl_DSMZ_unitig_0_quiver_consensus_1041506_1042924 or gnl_DSMZ_unitig_0_quiver_consensus_1611197_1609722 or gnl_DSMZ_unitig_0_quiver_consensus_2522847_2521372 or gnl_DSMZ_unitig_0_quiver_consensus_2972428_2973930 or gnl_DSMZ_unitig_0_quiver_consensus_3159363_3157924
   KEGG R04891; MetaNetX MNXR109196

19. 5-Hydroxyindoleacetaldehyde:NAD+ oxidoreductase (rxn03354_c0), EC 1.2.1.3, 1.1.1.70
   H2O + NAD + 5-Hydroxyindoleacetaldehyde <=> 2 H+ + NADH + 5-Hydroxyindoleacetate  (cytosol)
   Genes: gnl_DSMZ_unitig_0_quiver_consensus_1029169_1030584 or gnl_DSMZ_unitig_0_quiver_consensus_1041506_1042924 or gnl_DSMZ_unitig_0_quiver_consensus_1611197_1609722 or gnl_DSMZ_unitig_0_quiver_consensus_2972428_2973930 or gnl_DSMZ_unitig_0_quiver_consensus_3159363_3157924
   KEGG R04903; MetaNetX MNXR109205

20. N4-Acetylaminobutanal:NAD+ oxidoreductase (rxn03423_c0), EC 1.2.1.3, 1.1.1.70
   H2O + NAD + N4-Acetylaminobutanal <=> 2 H+ + NADH + 4-Acetamidobutanoate  (cytosol)
   Genes: gnl_DSMZ_unitig_0_quiver_consensus_1029169_1030584 or gnl_DSMZ_unitig_0_quiver_consensus_1041506_1042924 or gnl_DSMZ_unitig_0_quiver_consensus_1611197_1609722 or gnl_DSMZ_unitig_0_quiver_consensus_2972428_2973930 or gnl_DSMZ_unitig_0_quiver_consensus_3159363_3157924
   KEGG R05050; MetaNetX MNXR101805

21. Chloroacetaldehyde:NAD+ oxidoreductase (rxn03598_c0), EC 1.2.1.3, 1.1.1.70
   H2O + NAD + 2-Chloroethanal <=> 2 H+ + NADH + Chloroacetic acid  (cytosol)
   Genes: gnl_DSMZ_unitig_0_quiver_consensus_1029169_1030584 or gnl_DSMZ_unitig_0_quiver_consensus_1041506_1042924 or gnl_DSMZ_unitig_0_quiver_consensus_1611197_1609722 or gnl_DSMZ_unitig_0_quiver_consensus_2972428_2973930 or gnl_DSMZ_unitig_0_quiver_consensus_3159363_3157924
   KEGG R05286; MetaNetX MNXR109457

22. Aldehyde:NAD+ oxidoreductase (rxn04234_c0), EC 1.2.1.3, 1.1.1.70
   H2O + NAD + Perillaldehyde <=> 2 H+ + NADH + Perillic acid  (cytosol)
   Genes: gnl_DSMZ_unitig_0_quiver_consensus_1029169_1030584 or gnl_DSMZ_unitig_0_quiver_consensus_1041506_1042924 or gnl_DSMZ_unitig_0_quiver_consensus_1611197_1609722 or gnl_DSMZ_unitig_0_quiver_consensus_2972428_2973930 or gnl_DSMZ_unitig_0_quiver_consensus_3159363_3157924
   KEGG R06366; MetaNetX MNXR110183

23. FACOAL140(ISO) (rxn05247_c0), EC 6.2.1.2, 6.2.1.3
   ATP + CoA + fa1 => PPi + AMP + fa1coa  (cytosol)
   Genes: gnl_DSMZ_unitig_0_quiver_consensus_1211454_1209952 or gnl_DSMZ_unitig_0_quiver_consensus_3286483_3284906 or gnl_DSMZ_unitig_0_quiver_consensus_3289985_3288405 or gnl_DSMZ_unitig_0_quiver_consensus_516706_518142 or gnl_DSMZ_unitig_0_quiver_consensus_912892_911357

24. FACOAL150(anteiso) (rxn05248_c0), EC 6.2.1.2, 6.2.1.3
   ATP + CoA + fa4 => PPi + AMP + fa4coa  (cytosol)
   Genes: gnl_DSMZ_unitig_0_quiver_consensus_1211454_1209952 or gnl_DSMZ_unitig_0_quiver_consensus_3286483_3284906 or gnl_DSMZ_unitig_0_quiver_consensus_3289985_3288405 or gnl_DSMZ_unitig_0_quiver_consensus_516706_518142 or gnl_DSMZ_unitig_0_quiver_consensus_912892_911357

25. FACOAL150(ISO) (rxn05249_c0), EC 6.2.1.2, 6.2.1.3
   ATP + CoA + fa3 => PPi + AMP + fa3coa  (cytosol)
   Genes: gnl_DSMZ_unitig_0_quiver_consensus_1211454_1209952 or gnl_DSMZ_unitig_0_quiver_consensus_3286483_3284906 or gnl_DSMZ_unitig_0_quiver_consensus_3289985_3288405 or gnl_DSMZ_unitig_0_quiver_consensus_516706_518142 or gnl_DSMZ_unitig_0_quiver_consensus_912892_911357

26. FACOAL160(ISO) (rxn05250_c0), EC 6.2.1.2, 6.2.1.3
   ATP + CoA + fa6 => PPi + AMP + fa6coa  (cytosol)
   Genes: gnl_DSMZ_unitig_0_quiver_consensus_1211454_1209952 or gnl_DSMZ_unitig_0_quiver_consensus_3286483_3284906 or gnl_DSMZ_unitig_0_quiver_consensus_3289985_3288405 or gnl_DSMZ_unitig_0_quiver_consensus_516706_518142 or gnl_DSMZ_unitig_0_quiver_consensus_912892_911357

27. FACOAL170(anteiso) (rxn05251_c0), EC 6.2.1.2, 6.2.1.3
   ATP + CoA + fa12 => PPi + AMP + fa12coa  (cytosol)
   Genes: gnl_DSMZ_unitig_0_quiver_consensus_1211454_1209952 or gnl_DSMZ_unitig_0_quiver_consensus_3286483_3284906 or gnl_DSMZ_unitig_0_quiver_consensus_3289985_3288405 or gnl_DSMZ_unitig_0_quiver_consensus_516706_518142 or gnl_DSMZ_unitig_0_quiver_consensus_912892_911357

28. FACOAL170(ISO) (rxn05252_c0), EC 6.2.1.2, 6.2.1.3
   ATP + CoA + fa11 => PPi + AMP + fa11coa  (cytosol)
   Genes: gnl_DSMZ_unitig_0_quiver_consensus_1211454_1209952 or gnl_DSMZ_unitig_0_quiver_consensus_3286483_3284906 or gnl_DSMZ_unitig_0_quiver_consensus_3289985_3288405 or gnl_DSMZ_unitig_0_quiver_consensus_516706_518142 or gnl_DSMZ_unitig_0_quiver_consensus_912892_911357

29. acyl-coenzyme A ligase (rxn05736_c0), EC 6.2.1.2, 6.2.1.3
   ATP + CoA + Myristic acid => PPi + H+ + AMP + Myristoyl-CoA  (cytosol)
   Genes: gnl_DSMZ_unitig_0_quiver_consensus_1211454_1209952 or gnl_DSMZ_unitig_0_quiver_consensus_3286483_3284906 or gnl_DSMZ_unitig_0_quiver_consensus_3289985_3288405 or gnl_DSMZ_unitig_0_quiver_consensus_516706_518142 or gnl_DSMZ_unitig_0_quiver_consensus_912892_911357

30. fatty-acid-CoA ligase (decanoate transport via vectoral Co-A coupling) (rxn08448_c0), EC 6.2.1.2, 6.2.1.3
   ATP [cytosol] + CoA [cytosol] + H+ [extracellular space] + Decanoate [extracellular space] => PPi [cytosol] + 2 H+ [cytosol] + AMP [cytosol] + Decanoyl-CoA [cytosol]
   Genes: gnl_DSMZ_unitig_0_quiver_consensus_1211454_1209952 or gnl_DSMZ_unitig_0_quiver_consensus_3286483_3284906 or gnl_DSMZ_unitig_0_quiver_consensus_3289985_3288405 or gnl_DSMZ_unitig_0_quiver_consensus_516706_518142 or gnl_DSMZ_unitig_0_quiver_consensus_912892_911357

31. fatty-acid-CoA ligase (dodecanoate transport via vectoral Co-A coupling) (rxn08449_c0), EC 6.2.1.2, 6.2.1.3
   ATP [cytosol] + CoA [cytosol] + H+ [extracellular space] + ddca [extracellular space] => PPi [cytosol] + 2 H+ [cytosol] + AMP [cytosol] + Lauroyl-CoA [cytosol]
   Genes: gnl_DSMZ_unitig_0_quiver_consensus_1211454_1209952 or gnl_DSMZ_unitig_0_quiver_consensus_3286483_3284906 or gnl_DSMZ_unitig_0_quiver_consensus_3289985_3288405 or gnl_DSMZ_unitig_0_quiver_consensus_516706_518142 or gnl_DSMZ_unitig_0_quiver_consensus_912892_911357

32. fatty-acid-CoA ligase (tetradecanoate transport via vectoral Co-A coupling) (rxn08450_c0), EC 6.2.1.2, 6.2.1.3
   ATP [cytosol] + CoA [cytosol] + H+ [extracellular space] + Myristic acid [extracellular space] => PPi [cytosol] + 2 H+ [cytosol] + AMP [cytosol] + Myristoyl-CoA [cytosol]
   Genes: gnl_DSMZ_unitig_0_quiver_consensus_1211454_1209952 or gnl_DSMZ_unitig_0_quiver_consensus_3286483_3284906 or gnl_DSMZ_unitig_0_quiver_consensus_3289985_3288405 or gnl_DSMZ_unitig_0_quiver_consensus_516706_518142 or gnl_DSMZ_unitig_0_quiver_consensus_912892_911357

33. fatty-acid-CoA ligase (tetradecenoate transport via vectoral Co-A coupling) (rxn08451_c0), EC 6.2.1.2, 6.2.1.3
   ATP [cytosol] + CoA [cytosol] + H+ [extracellular space] + tetradecenoate [extracellular space] => PPi [cytosol] + H+ [cytosol] + AMP [cytosol] + Tetradecenoyl-CoA [cytosol]
   Genes: gnl_DSMZ_unitig_0_quiver_consensus_1211454_1209952 or gnl_DSMZ_unitig_0_quiver_consensus_3286483_3284906 or gnl_DSMZ_unitig_0_quiver_consensus_3289985_3288405 or gnl_DSMZ_unitig_0_quiver_consensus_516706_518142 or gnl_DSMZ_unitig_0_quiver_consensus_912892_911357

34. fatty-acid-CoA ligase (hexadecanoate transport via vectoral Co-A coupling) (rxn08452_c0), EC 6.2.1.2, 6.2.1.3
   ATP [cytosol] + CoA [cytosol] + H+ [extracellular space] + Palmitate [extracellular space] => PPi [cytosol] + 2 H+ [cytosol] + AMP [cytosol] + Palmitoyl-CoA [cytosol]
   Genes: gnl_DSMZ_unitig_0_quiver_consensus_1211454_1209952 or gnl_DSMZ_unitig_0_quiver_consensus_3286483_3284906 or gnl_DSMZ_unitig_0_quiver_consensus_3289985_3288405 or gnl_DSMZ_unitig_0_quiver_consensus_516706_518142 or gnl_DSMZ_unitig_0_quiver_consensus_912892_911357

35. fatty-acid-CoA ligase (hexadecenoate transport via vectoral Co-A coupling) (rxn08453_c0), EC 6.2.1.2, 6.2.1.3
   ATP [cytosol] + CoA [cytosol] + H+ [extracellular space] + hexadecenoate [extracellular space] => PPi [cytosol] + H+ [cytosol] + AMP [cytosol] + Hexadecenoyl-CoA [cytosol]
   Genes: gnl_DSMZ_unitig_0_quiver_consensus_1211454_1209952 or gnl_DSMZ_unitig_0_quiver_consensus_3286483_3284906 or gnl_DSMZ_unitig_0_quiver_consensus_3289985_3288405 or gnl_DSMZ_unitig_0_quiver_consensus_516706_518142 or gnl_DSMZ_unitig_0_quiver_consensus_912892_911357

36. fatty-acid-CoA ligase (octadecanoate transport via vectoral Co-A coupling) (rxn08454_c0), EC 6.2.1.2, 6.2.1.3
   ATP [cytosol] + CoA [cytosol] + H+ [extracellular space] + ocdca [extracellular space] => PPi [cytosol] + 2 H+ [cytosol] + AMP [cytosol] + strcoa [cytosol]
   Genes: gnl_DSMZ_unitig_0_quiver_consensus_1211454_1209952 or gnl_DSMZ_unitig_0_quiver_consensus_3286483_3284906 or gnl_DSMZ_unitig_0_quiver_consensus_3289985_3288405 or gnl_DSMZ_unitig_0_quiver_consensus_516706_518142 or gnl_DSMZ_unitig_0_quiver_consensus_912892_911357

37. fatty-acid-CoA ligase (octadecenoate transport via vectoral Co-A coupling) (rxn08455_c0), EC 6.2.1.2, 6.2.1.3
   ATP [cytosol] + CoA [cytosol] + H+ [extracellular space] + octadecenoate [extracellular space] => PPi [cytosol] + H+ [cytosol] + AMP [cytosol] + Octadecenoyl-CoA [cytosol]
   Genes: gnl_DSMZ_unitig_0_quiver_consensus_1211454_1209952 or gnl_DSMZ_unitig_0_quiver_consensus_3286483_3284906 or gnl_DSMZ_unitig_0_quiver_consensus_3289985_3288405 or gnl_DSMZ_unitig_0_quiver_consensus_516706_518142 or gnl_DSMZ_unitig_0_quiver_consensus_912892_911357

38. fatty-acid-CoA ligase (hexanoate transport via vectoral Co-A coupling) (rxn08456_c0), EC 6.2.1.2, 6.2.1.3
   ATP [cytosol] + CoA [cytosol] + H+ [extracellular space] + Hexanoate [extracellular space] => PPi [cytosol] + 2 H+ [cytosol] + AMP [cytosol] + Hexanoyl-CoA [cytosol]
   Genes: gnl_DSMZ_unitig_0_quiver_consensus_1211454_1209952 or gnl_DSMZ_unitig_0_quiver_consensus_3286483_3284906 or gnl_DSMZ_unitig_0_quiver_consensus_3289985_3288405 or gnl_DSMZ_unitig_0_quiver_consensus_516706_518142 or gnl_DSMZ_unitig_0_quiver_consensus_912892_911357

39. fatty-acid-CoA ligase (octanoate transport via vectoral Co-A coupling) (rxn08457_c0), EC 6.2.1.2, 6.2.1.3
   ATP [cytosol] + CoA [cytosol] + H+ [extracellular space] + octanoate [extracellular space] => PPi [cytosol] + 2 H+ [cytosol] + AMP [cytosol] + Octanoyl-CoA [cytosol]
   Genes: gnl_DSMZ_unitig_0_quiver_consensus_1211454_1209952 or gnl_DSMZ_unitig_0_quiver_consensus_3286483_3284906 or gnl_DSMZ_unitig_0_quiver_consensus_3289985_3288405 or gnl_DSMZ_unitig_0_quiver_consensus_516706_518142 or gnl_DSMZ_unitig_0_quiver_consensus_912892_911357

40. fatty-acid--CoA ligase (octadecynoate) (rxn09447_c0), EC 6.2.1.2, 6.2.1.3
   ATP + CoA + octadecynoate => PPi + AMP + Octadecynoyl-CoA  (cytosol)
   Genes: gnl_DSMZ_unitig_0_quiver_consensus_1211454_1209952 or gnl_DSMZ_unitig_0_quiver_consensus_3286483_3284906 or gnl_DSMZ_unitig_0_quiver_consensus_3289985_3288405 or gnl_DSMZ_unitig_0_quiver_consensus_516706_518142 or gnl_DSMZ_unitig_0_quiver_consensus_912892_911357

41. acyl-coenzyme A ligase (rxn09449_c0), EC 6.2.1.2, 6.2.1.3
   ATP + CoA + ocdca => PPi + H+ + AMP + strcoa  (cytosol)
   Genes: gnl_DSMZ_unitig_0_quiver_consensus_1211454_1209952 or gnl_DSMZ_unitig_0_quiver_consensus_3286483_3284906 or gnl_DSMZ_unitig_0_quiver_consensus_3289985_3288405 or gnl_DSMZ_unitig_0_quiver_consensus_516706_518142 or gnl_DSMZ_unitig_0_quiver_consensus_912892_911357
   MetaNetX MNXR99164

42. acyl-coenzyme A ligase (rxn09452_c0), EC 6.2.1.2, 6.2.1.3
   ATP + CoA + ddca => PPi + H+ + AMP + Lauroyl-CoA  (cytosol)
   Genes: gnl_DSMZ_unitig_0_quiver_consensus_1211454_1209952 or gnl_DSMZ_unitig_0_quiver_consensus_3286483_3284906 or gnl_DSMZ_unitig_0_quiver_consensus_3289985_3288405 or gnl_DSMZ_unitig_0_quiver_consensus_516706_518142 or gnl_DSMZ_unitig_0_quiver_consensus_912892_911357
   MetaNetX MNXR120051

43. fatty-acid--CoA ligase (decanoate), peroxisomal (rxn09453_c0), EC 6.2.1.2, 6.2.1.3
   ATP + CoA + Decanoate => PPi + H+ + AMP + Decanoyl-CoA  (cytosol)
   Genes: gnl_DSMZ_unitig_0_quiver_consensus_1211454_1209952 or gnl_DSMZ_unitig_0_quiver_consensus_3286483_3284906 or gnl_DSMZ_unitig_0_quiver_consensus_3289985_3288405 or gnl_DSMZ_unitig_0_quiver_consensus_516706_518142 or gnl_DSMZ_unitig_0_quiver_consensus_912892_911357
   MetaNetX MNXR118203

44. 1-octanal dehydrogenase (NAD+) (rxn09975_c0), EC 1.2.1.3, 1.1.1.70
   H2O + NAD + octanal <=> 2 H+ + NADH + octanoate  (cytosol)
   Genes: gnl_DSMZ_unitig_0_quiver_consensus_1029169_1030584 or gnl_DSMZ_unitig_0_quiver_consensus_1041506_1042924 or gnl_DSMZ_unitig_0_quiver_consensus_1611197_1609722 or gnl_DSMZ_unitig_0_quiver_consensus_2972428_2973930 or gnl_DSMZ_unitig_0_quiver_consensus_3159363_3157924
   MetaNetX MNXR95760

45. octanoyl-CoA ligase (rxn09444_c0), EC 6.2.1.2, 6.2.1.3
   ATP + CoA + octanoate => PPi + H+ + AMP + Octanoyl-CoA  (cytosol)
   Genes: gnl_DSMZ_unitig_0_quiver_consensus_1211454_1209952 or gnl_DSMZ_unitig_0_quiver_consensus_3286483_3284906 or gnl_DSMZ_unitig_0_quiver_consensus_3289985_3288405 or gnl_DSMZ_unitig_0_quiver_consensus_516706_518142 or gnl_DSMZ_unitig_0_quiver_consensus_912892_911357
   MetaNetX MNXR99205

46. fatty aldehyde dehydrogenase (rxn19124_c0), EC 1.2.1.3, 1.1.1.70
   H2O + NAD + 1-Octanal <=> 2 H+ + NADH + octanoate  (cytosol)
   Genes: gnl_DSMZ_unitig_0_quiver_consensus_1029169_1030584 or gnl_DSMZ_unitig_0_quiver_consensus_1041506_1042924 or gnl_DSMZ_unitig_0_quiver_consensus_1611197_1609722 or gnl_DSMZ_unitig_0_quiver_consensus_2972428_2973930 or gnl_DSMZ_unitig_0_quiver_consensus_3159363_3157924

47. fatty-acid--CoA ligase (Iso-C16:1) (rxn10019_c0), EC 6.2.1.2, 6.2.1.3
   ATP + CoA + Fatty acid (Iso-C16:1) <=> PPi + H+ + AMP + Iso-C16:1 CoA  (cytosol)
   Genes: gnl_DSMZ_unitig_0_quiver_consensus_1211454_1209952 or gnl_DSMZ_unitig_0_quiver_consensus_3286483_3284906 or gnl_DSMZ_unitig_0_quiver_consensus_3289985_3288405 or gnl_DSMZ_unitig_0_quiver_consensus_516706_518142 or gnl_DSMZ_unitig_0_quiver_consensus_912892_911357

48. fatty-acid--CoA ligase (anteiso-C17:1) (rxn10020_c0), EC 6.2.1.2, 6.2.1.3
   ATP + CoA + Fatty acid (Anteiso-C17:1) <=> PPi + H+ + AMP + Anteiso-C17:1 CoA  (cytosol)
   Genes: gnl_DSMZ_unitig_0_quiver_consensus_1211454_1209952 or gnl_DSMZ_unitig_0_quiver_consensus_3286483_3284906 or gnl_DSMZ_unitig_0_quiver_consensus_3289985_3288405 or gnl_DSMZ_unitig_0_quiver_consensus_516706_518142 or gnl_DSMZ_unitig_0_quiver_consensus_912892_911357

49. fatty-acid--CoA ligase (Iso-C17:1) (rxn10021_c0), EC 6.2.1.2, 6.2.1.3
   ATP + CoA + Fatty acid (Iso-C17:1) <=> PPi + H+ + AMP + Iso-C17:1 CoA  (cytosol)
   Genes: gnl_DSMZ_unitig_0_quiver_consensus_1211454_1209952 or gnl_DSMZ_unitig_0_quiver_consensus_3286483_3284906 or gnl_DSMZ_unitig_0_quiver_consensus_3289985_3288405 or gnl_DSMZ_unitig_0_quiver_consensus_516706_518142 or gnl_DSMZ_unitig_0_quiver_consensus_912892_911357

50. fatty-acid--CoA ligase (Iso-C14:0) (rxn10404_c0), EC 6.2.1.2, 6.2.1.3
   ATP + CoA + fa1 => PPi + AMP + Iso-C14:0 CoA  (cytosol)
   Genes: gnl_DSMZ_unitig_0_quiver_consensus_1211454_1209952 or gnl_DSMZ_unitig_0_quiver_consensus_3286483_3284906 or gnl_DSMZ_unitig_0_quiver_consensus_3289985_3288405 or gnl_DSMZ_unitig_0_quiver_consensus_516706_518142 or gnl_DSMZ_unitig_0_quiver_consensus_912892_911357

51. fatty-acid--CoA ligase (anteiso-C15:0) (rxn10405_c0), EC 6.2.1.2, 6.2.1.3
   ATP + CoA + fa4 => PPi + AMP + Anteiso-C15:0 CoA  (cytosol)
   Genes: gnl_DSMZ_unitig_0_quiver_consensus_1211454_1209952 or gnl_DSMZ_unitig_0_quiver_consensus_3286483_3284906 or gnl_DSMZ_unitig_0_quiver_consensus_3289985_3288405 or gnl_DSMZ_unitig_0_quiver_consensus_516706_518142 or gnl_DSMZ_unitig_0_quiver_consensus_912892_911357

52. fatty-acid--CoA ligase (Iso-C15:0) (rxn10406_c0), EC 6.2.1.2, 6.2.1.3
   ATP + CoA + fa3 => PPi + AMP + Iso-C15:0 CoA  (cytosol)
   Genes: gnl_DSMZ_unitig_0_quiver_consensus_1211454_1209952 or gnl_DSMZ_unitig_0_quiver_consensus_3286483_3284906 or gnl_DSMZ_unitig_0_quiver_consensus_3289985_3288405 or gnl_DSMZ_unitig_0_quiver_consensus_516706_518142 or gnl_DSMZ_unitig_0_quiver_consensus_912892_911357

53. fatty-acid--CoA ligase (Iso-C16:0) (rxn10407_c0), EC 6.2.1.2, 6.2.1.3
   ATP + CoA + fa6 => PPi + AMP + Iso-C16:0 CoA  (cytosol)
   Genes: gnl_DSMZ_unitig_0_quiver_consensus_1211454_1209952 or gnl_DSMZ_unitig_0_quiver_consensus_3286483_3284906 or gnl_DSMZ_unitig_0_quiver_consensus_3289985_3288405 or gnl_DSMZ_unitig_0_quiver_consensus_516706_518142 or gnl_DSMZ_unitig_0_quiver_consensus_912892_911357

54. fatty-acid--CoA ligase (Iso-C17:0) (rxn10409_c0), EC 6.2.1.2, 6.2.1.3
   ATP + CoA + fa11 => PPi + AMP + Iso-C17:0 CoA  (cytosol)
   Genes: gnl_DSMZ_unitig_0_quiver_consensus_1211454_1209952 or gnl_DSMZ_unitig_0_quiver_consensus_3286483_3284906 or gnl_DSMZ_unitig_0_quiver_consensus_3289985_3288405 or gnl_DSMZ_unitig_0_quiver_consensus_516706_518142 or gnl_DSMZ_unitig_0_quiver_consensus_912892_911357

55. acyl coa transferase (c18:1(c9)) (rxn12282_c0), EC 6.2.1.2, 6.2.1.3
   ATP + CoA + Oleate => PPi + H+ + AMP + cis-octadec-9-enoyl-coa  (cytosol)
   Genes: gnl_DSMZ_unitig_0_quiver_consensus_1211454_1209952 or gnl_DSMZ_unitig_0_quiver_consensus_3286483_3284906 or gnl_DSMZ_unitig_0_quiver_consensus_3289985_3288405 or gnl_DSMZ_unitig_0_quiver_consensus_516706_518142 or gnl_DSMZ_unitig_0_quiver_consensus_912892_911357
   MetaNetX MNXR122919

56. 3-Butyn-1-al:NAD+ oxidoreductase (rxn33160_c0), EC 1.2.1.3, 1.1.1.70
   H2O + NAD + 3-Butyn-1-al <=> 2 H+ + NADH + 3-Butynoate  (cytosol)
   Genes: gnl_DSMZ_unitig_0_quiver_consensus_1029169_1030584 or gnl_DSMZ_unitig_0_quiver_consensus_1041506_1042924 or gnl_DSMZ_unitig_0_quiver_consensus_1611197_1609722 or gnl_DSMZ_unitig_0_quiver_consensus_2972428_2973930 or gnl_DSMZ_unitig_0_quiver_consensus_3159363_3157924